Glycolysis / Gluconeogenesis in Escherichia coli (genome 562.58452)
Subsystem of BiGGr 562_58452, a genome-scale metabolic model of Escherichia coli (genome 562.58452). It holds 18 reactions and 32 genes.
The model file names no subsystems; reactions are grouped by the subsystem or pathway that their identifiers have in BiGG, VMH, KEGG or MetaCyc, so a group may be only a fragment of its pathway.

- D-glucopyranose 1-phosphate(2-) + H2O -> D-glucopyranose + phosphate in the cytosol. Glucose-1-phosphatase (EC 3.1.3.10), encoded by OKBOCJPD_01392 or OKBOCJPD_04244 or OKBOCJPD_00006.
- ATP(4-) + D-glucopyranose -> ADP(3-) + D-glucopyranose 6-phosphate(2-) + hydron in the cytosol. hexokinase (D-glucose:ATP) (EC 2.7.1.1, 2.7.1.2), encoded by OKBOCJPD_01289.
- ADP(3-) + hydron + phosphonatoenolpyruvate -> ATP(4-) + pyruvate in the cytosol. pyruvate kinase (EC 2.7.1.40), encoded by OKBOCJPD_01836 or OKBOCJPD_02015.
- ATP(4-) + D-glucopyranose 1-phosphate(2-) + hydron -> ADP alpha-D-glucoside(2-) + diphosphate(3-) in the cytosol. glucose-1-phosphate adenylyltransferase (EC 2.7.7.27), encoded by OKBOCJPD_00286.
- ATP(4-) + H2O + pyruvate -> adenosine 5'-monophosphate(2-) + 2 hydron + phosphonatoenolpyruvate + phosphate in the cytosol. phosphoenolpyruvate synthase (EC 2.7.9.2), encoded by OKBOCJPD_01988.
- glyceraldehyde 3-phosphate(2-) + NAD(1-) + phosphate <-> 3-phosphonato-D-glyceroyl phosphate(4-) + hydron + NADH(2-) in the cytosol. glyceraldehyde-3-phosphate dehydrogenase (EC 1.2.1.12, 1.2.1.59), encoded by OKBOCJPD_01912 or OKBOCJPD_02305.
- 3-phosphonato-D-glycerate(3-) + ATP(4-) <-> 3-phosphonato-D-glyceroyl phosphate(4-) + ADP(3-) in the cytosol. phosphoglycerate kinase (EC 2.7.2.3), encoded by OKBOCJPD_00766.
- 2-phosphonato-D-glycerate(3-) <-> H2O + phosphonatoenolpyruvate in the cytosol. enolase (EC 4.2.1.11), encoded by OKBOCJPD_00905.
- ATP(4-) + beta-D-fructofuranose 6-phosphate(2-) -> ADP(3-) + beta-D-fructofuranose 1,6-bisphosphate(4-) + hydron in the cytosol. phosphofructokinase (EC 2.7.1.11), encoded by OKBOCJPD_04207 or OKBOCJPD_01967.
- beta-D-fructofuranose 1,6-bisphosphate(4-) + H2O -> beta-D-fructofuranose 6-phosphate(2-) + phosphate in the cytosol. fructose-bisphosphatase (EC 3.1.3.11), encoded by OKBOCJPD_03883 or OKBOCJPD_04198 or OKBOCJPD_00762 or OKBOCJPD_00006.
- D-glucopyranose 6-phosphate(2-) <-> beta-D-fructofuranose 6-phosphate(2-) in the cytosol. glucose-6-phosphate isomerase (EC 5.3.1.9), encoded by OKBOCJPD_04098.
- beta-D-fructofuranose 6-phosphate(2-) <-> dihydroxyacetone + glyceraldehyde 3-phosphate(2-) in the cytosol. fructose 6-phosphate aldolase (EC 4.1.2), encoded by OKBOCJPD_02914 or OKBOCJPD_04177.
- beta-D-fructofuranose 1,6-bisphosphate(4-) <-> glycerone phosphate(2-) + glyceraldehyde 3-phosphate(2-) in the cytosol. fructose-bisphosphate aldolase (EC 4.1.2.13), encoded by OKBOCJPD_00767 or OKBOCJPD_01595.
- glycerone phosphate(2-) <-> glyceraldehyde 3-phosphate(2-) in the cytosol. triose-phosphate isomerase (EC 5.3.1.1), encoded by OKBOCJPD_04204.
- coenzyme A(4-) + NAD(1-) + pyruvate -> acetyl-CoA(4-) + CO2 + NADH(2-) in the cytosol. pyruvate dehydrogenase (EC 1.2.1, 1.2.1.51, 1.2.4.1), encoded by OKBOCJPD_03606 and OKBOCJPD_03605 and OKBOCJPD_03607.
- D-glucopyranose 6-phosphate(2-) + H2O -> D-glucopyranose + phosphate in the cytosol. glucose-6-phosphate phosphatase (EC 3.1.3.58, 3.1.3.9), encoded by OKBOCJPD_02917 or OKBOCJPD_04303 or OKBOCJPD_01392.
- D-glucopyranose 1-phosphate(2-) + H2O -> D-glucopyranose + phosphate in the periplasm. Glucose-1-phosphatase (EC 3.1.3.10), encoded by OKBOCJPD_02728 or OKBOCJPD_03332.
- 2-phosphonato-D-glycerate(3-) <-> 3-phosphonato-D-glycerate(3-) in the cytosol. phosphoglycerate mutase (EC 5.4.2.1, 5.4.2.11, 5.4.2.12), encoded by OKBOCJPD_02984 or OKBOCJPD_00096.